Caprolactam degradation in Rhizobium etli (strain CIAT 652)
Subsystem of Path2Models BMID000000142010, a genome-scale metabolic model of Rhizobium etli (strain CIAT 652). It holds 5 reactions and 9 genes.
The model assigns no subsystems; reactions are grouped by the KEGG pathway of their KEGG reaction, so a group may be only a fragment of its pathway. Arrows are two-way because the pipeline did not curate directions.

1. (3S)-3-hydroxyacyl-CoA hydro-lyase, EC 4.2.1.17
   H2O + 2,3-didehydroadipoyl-CoA <=> 3-hydroxyadipyl-CoA  (intracellular)
   Genes: RHECIAT_CH0000394 or RHECIAT_CH0000644 or RHECIAT_CH0000632

2. (S)-3-hydroxyacyl-CoA:NAD+ oxidoreductase, EC 1.1.1.157, 1.1.1.35
   H(+) + NADH(2-) + 3-oxoadipyl-CoA(5-) <=> 3-hydroxyadipyl-CoA + NAD(+)  (intracellular)
   Genes: RHECIAT_CH0004064 or RHECIAT_CH0000632 or MetaCyc_GH4T_632_MONOMER

3. cyclohexanol:NAD+ oxidoreductase, EC 1.1.1.1, 1.1.1.163, 1.1.1.243, 1.1.1.245, 1.1.1.90
   H(+) + NADH(2-) + cyclohexanone <=> cyclohexanol + NAD(+)  (intracellular)
   Genes: RHECIAT_PB0000141 or RHECIAT_PC0000920

4. 6-oxohexanoate:NADP oxidoreductase, EC 1.2.1.4, 1.2.1.63
   H2O + NADP(+) + 6-oxohexanoate <=> 2 H(+) + adipate(2-) + NADPH  (intracellular)
   Genes: RHECIAT_PC0000821

5. epsilon-Caprolactone lactonohydrolase, EC 3.1.1.-, 3.1.1.17
   H2O + hexano-6-lactone <=> H(+) + 6-hydroxyhexanoate  (intracellular)
   Genes: RHECIAT_CH0003978